One subsystem of AGORA2 Enterococcus faecium E2134, a genome-scale metabolic model of Enterococcus faecium E2134, version 2.01: 4 reactions and 4 genes.

1. Adenine Phosphoribosyltransferase, EC 2.4.2.7, 2.4.2.8
   Adenine + 5-Phospho-alpha-D-ribose 1-diphosphate => AMP + Diphosphate  (cytosol)
   Genes: OKE_RS10290

2. Guanine Phosphoribosyltransferase, EC 2.4.2.22, 2.4.2.7, 2.4.2.8
   Guanine + 5-Phospho-alpha-D-ribose 1-diphosphate => GMP + Diphosphate  (cytosol)
   Genes: OKE_RS17585

3. Hypoxanthine Phosphoribosyltransferase (Hypoxanthine), EC 2.4.2.8
   Hypoxanthine + 5-Phospho-alpha-D-ribose 1-diphosphate => IMP + Diphosphate  (cytosol)
   Genes: OKE_RS17585

4. uracil phosphoribosyltransferase, EC 2.4.2.9
   5-Phospho-alpha-D-ribose 1-diphosphate + uracil => Diphosphate + UMP  (cytosol)
   Genes: (OKE_RS10490 or OKE_RS06975) and OKE_RS10490

Genes: OKE_RS10290, OKE_RS17585, OKE_RS10490, OKE_RS06975

Subsystem: Nucleotide salvage pathway